One subsystem of 2015_08_27_model (marichards/methanococcus), a genome-scale metabolic model of an organism or community that the file does not name: 57 reactions.

reaction | equation | compartment | EC | gene rule | PMID
GramNegativeBiomass auto biomass | 0.246697 L-Arginine [cytosol] + 0.00309647 CoA [cytosol] + 0.127801 L-Methionine [cytosol] + 35.5403 H2O [cytosol] + 0.427934 L-Alanine [cytosol] + 0.211073 L-Threonine [cytosol] + 0.00309647 NADP [cytosol] + 0.00309647 Mg [cytosol] + 0.00309647 NAD [cytosol] + 0.00309647 Riboflavin [cytosol] + 40.1102 ATP [cytosol] + 0.200831 L-Aspartate [cytosol] + 0.50987 Glycine [cytosol] + 0.285438 L-Lysine [cytosol] + 0.179456 L-Serine [cytosol] + 0.00309647 Siroheme [cytosol] + 0.00309647 Fe2 [cytosol] + 0.0841036 CTP [cytosol] + 0.135407 GTP [cytosol] + 0.00309647 Putrescine [cytosol] + 0.00309647 Spermidine [cytosol] + 0.219088 L-Glutamate [cytosol] + 0.219088 L-Glutamine [cytosol] + 0.0214393 dATP [cytosol] + 0.0761465 L-Cysteine [cytosol] + 0.0214393 TTP [cytosol] + 0.375389 L-Leucine [cytosol] + 0.00309647 K [cytosol] + 0.00309647 S-Adenosyl-L-methionine [cytosol] + Protein_biosynthesis [cytosol] + 0.0908319 UTP [cytosol] + 0.120677 L-Tyrosine [cytosol] + DNA_replication [cytosol] + 0.00309647 Co2 [cytosol] + 0.200831 L-Asparagine [cytosol] + 0.0030965 H4MPT [cytosol] + 0.0030965 CoM [cytosol] + 0.00309647 FAD [cytosol] + 0.0472019 L-Tryptophan [cytosol] + 0.0106076 dCTP [cytosol] + 0.00309647 Pyridoxal_phosphate [cytosol] + 0.184355 L-Proline [cytosol] + 0.00309647 TPP [cytosol] + 0.0030965 HTP [cytosol] + 0.0030965 Methanofuran [cytosol] + RNA_transcription [cytosol] + 0.0030965 Coenzyme_F420 [cytosol] + 0.241799 L-Isoleucine [cytosol] + 0.154519 L-Phenylalanine [cytosol] + 0.0106076 dGTP [cytosol] + 0.0792636 L-Histidine [cytosol] + 0.00309647 Cl- [cytosol] + 0.352233 L-Valine [cytosol] + 0.00309647 fe3 [cytosol] + 0.00309647 GSH [cytosol] + 0.00309647 Ca2 [cytosol] + 0.00309647 Calomide [cytosol] + 0.00309647 ACP [cytosol] + 0.0030965 Factor_430 [cytosol] + 0.0030965 Coenzyme_F420-3 [cytosol] + 0.0030965 Molybdenum [cytosol] + 0.0030965 Archaellin [extracellular space] + 0.0030965 Selenoprotein [cytosol] + 0.0030965 Saturated_CDP-archaeol [cytosol] + 0.0030965 Saturated_Archaetidylserine [cytosol] → 40 H [cytosol] + 39.9969 Phosphate [cytosol] + 40 ADP [cytosol] + 0.484612 PPi [cytosol] + 0.00309647 Dimethylbenzimidazole [cytosol] + 0.00309647 apo-ACP [cytosol] + Biomass [cytosol] + 0.00309647 Cobinamide [cytosol] | several | - | - | -
Boundary reactions, extracellular space, both ways: Mg; Phosphate; K; Fe2; Cl-; Co2; Thiamin; fe3; H2O; CO2; Zn2; Nicotinamide_ribonucleotide; Cu2; Mn2; Ca2; octadecenoate; NH3; H2S; Ni2; Molybdenum; Flagellin; Selenate.
Boundary reactions, extracellular space, leaves the system: H; Nitrate; Na; L-Proline; Taurine; BET; HYXN; Cytosine; Uracil; Urea; ddca; Spermine; Dephospho-CoA; Cobinamide; Octadecanoate (n-C18:0); Oxidized_glutathione; Myristic_acid; Methane; Acetate; N2; CO; PACT; 4-Hydroxyphenylacetate; Indoleacetate.
Boundary reactions, extracellular space, closed by default: L-Glutamine; Formate; L-Alanine; D-Alanine.
Boundary reactions, cytosol, leaves the system: glycogenn-1; Biomass.
Boundary reactions, extracellular space, enters the system: H2.
Boundary reactions, cytosol, both ways: NDP-2-acetamino-2,4-dideoxy-5-O-methyl-hexos-5-ulo-1,5-pyranose; Membrane_lipid; tRNA(SeCys).

Subsystem: Exchange